Model Exported from COBRA Toolbox (emilpaulitz/PCM): Arginine and proline metabolism
Organism: an organism or community that the file does not name
43 reactions and 22 genes.

- H2O, water + 2 Adenosine 5-triphosphate + Glutamine + Bicarbonate + 3.20594 prot_G00116 + 1.25706 prot_G00770 -> 2 Adenosine 5-diphosphate + Orthophosphate + Glutamate + 2 H+, proton + Carbamoyl phosphate in the chloroplast. CBP synthase (EC 6.3.5.5), encoded by ATAre_2_1G36470 and ATAre_2_3G36640. Rhea 18633, 18634; KEGG R00575; MetaNetX MNXR96485.
- Adenosine 5-diphosphate + N-Acetyl-L-glutamate 5-phosphate + 0.04492 prot_G00857 -> Adenosine 5-triphosphate + H+, proton + N-Acetyl-L-glutamate in the chloroplast. ATP:N-acetyl-L-glutamate 5-phosphotransferase (reversible) (EC 2.7.2.8), encoded by ATAre_2_3G52610. Rhea 14629, 14630; KEGG R02649; MetaNetX MNXR95256.
- H2O, water + 2 Adenosine 5-triphosphate + CO2, carbon dioxide + Ammonia + 6.30003 prot_Q42601 -> 2 Adenosine 5-diphosphate + Orthophosphate + 3 H+, proton + Carbamoyl phosphate in the chloroplast. carbon-dioxide:ammonia ligase (ADP-forming,carbamate-phosphorylating) (EC 6.3.4.16), encoded by At1g29900. KEGG R00149; MetaNetX MNXR96884. Imported from aragem model, gpr from Uniprot
- NADH + alpha-Ketoglutarate, 2-Oxoglutarate + H+, proton + Ammonia + 0.168154 prot_Q9LV03 -> H2O, water + Glutamate + NAD+ in the chloroplast. L-glutamate:NAD+ oxidoreductase (deaminating) (reversible) (EC 1.4.1.14, 1.4.1.2, 1.4.1.3), encoded by At5g53460. Rhea 15133, 15134; KEGG R00243; MetaNetX MNXR144972. Imported from aragem model, gpr from Uniprot
- H2O, water + Glutamate + NAD+ + 0.414779 prot_Q9LV03 -> NADH + alpha-Ketoglutarate, 2-Oxoglutarate + H+, proton + Ammonia in the chloroplast. L-glutamate:NAD+ oxidoreductase (deaminating) (EC 1.4.1.14, 1.4.1.2, 1.4.1.3), encoded by At5g53460. Rhea 15133, 15134; KEGG R00243; MetaNetX MNXR144972. Imported from aragem model, gpr from Uniprot
- NADPH + alpha-Ketoglutarate, 2-Oxoglutarate + H+, proton + Ammonia + 0.448082 prot_standard -> H2O, water + NADP+ + Glutamate in the chloroplast. L-glutamate:NADP+ oxidoreductase (deaminating) (reversible) (EC 1.4.1.13, 1.4.1.3, 1.4.1.4), no gene assigned. Rhea 11612, 11613; KEGG R00248; MetaNetX MNXR100086. Imported from aragem model, gpr from Uniprot
- H2O, water + NADP+ + Glutamate + 0.448082 prot_standard -> NADPH + alpha-Ketoglutarate, 2-Oxoglutarate + H+, proton + Ammonia in the chloroplast. L-glutamate:NADP+ oxidoreductase (deaminating) (EC 1.4.1.13, 1.4.1.3, 1.4.1.4), no gene assigned. Rhea 11612, 11613; KEGG R00248; MetaNetX MNXR100086. Imported from aragem model, gpr from Uniprot
- alpha-Ketoglutarate, 2-Oxoglutarate + Aspartate + 0.0205439 prot_G00563 -> Glutamate + Oxaloacetate in the chloroplast. L-Aspartate:2-oxoglutarate aminotransferase (EC 2.6.1.1), encoded by ATAre_2_2G21970. Rhea 21824, 21825; KEGG R00355; MetaNetX MNXR192556.
- [FA0705] CoA 2:0 [Acetyl coenzyme A] + Glutamate + H+, proton + 23.9241 prot_Q84JF4 -> N-Acetyl-L-glutamate + CoA in the chloroplast. acetyl-CoA:L-glutamate N-acetyltransferase (EC 2.3.1.1), encoded by At2g22910. Rhea 24292, 24293; KEGG R00259; MetaNetX MNXR190531.
- N-Acetyl-L-glutamate + CoA + 23.9241 prot_Q84JF4 -> [FA0705] CoA 2:0 [Acetyl coenzyme A] + Glutamate + H+, proton in the chloroplast. acetyl-CoA:L-glutamate N-acetyltransferase (reversible) (EC 2.3.1.1), encoded by At2g22910. Rhea 24292, 24293; KEGG R00259; MetaNetX MNXR190531.
- [FA0705] CoA 2:0 [Acetyl coenzyme A] + Glutamate + H+, proton + 17.3483 prot_Q9ZUR7 -> N-Acetyl-L-glutamate + CoA in the chloroplast. acetyl-CoA:L-glutamate N-acetyltransferase (EC 2.3.1.1), encoded by At2g37500. Rhea 24292, 24293; KEGG R00259; MetaNetX MNXR190531.
- N-Acetyl-L-glutamate + CoA + 17.3483 prot_Q9ZUR7 -> [FA0705] CoA 2:0 [Acetyl coenzyme A] + Glutamate + H+, proton in the chloroplast. acetyl-CoA:L-glutamate N-acetyltransferase (reversible) (EC 2.3.1.1), encoded by At2g37500. Rhea 24292, 24293; KEGG R00259; MetaNetX MNXR190531.
- [FA0705] CoA 2:0 [Acetyl coenzyme A] + Glutamate + H+, proton + 24.0011 prot_B5X4Z4 -> N-Acetyl-L-glutamate + CoA in the chloroplast. acetyl-CoA:L-glutamate N-acetyltransferase (EC 2.3.1.1), encoded by At4g37670. Rhea 24292, 24293; KEGG R00259; MetaNetX MNXR190531.
- N-Acetyl-L-glutamate + CoA + 24.0011 prot_B5X4Z4 -> [FA0705] CoA 2:0 [Acetyl coenzyme A] + Glutamate + H+, proton in the chloroplast. acetyl-CoA:L-glutamate N-acetyltransferase (reversible) (EC 2.3.1.1), encoded by At4g37670. Rhea 24292, 24293; KEGG R00259; MetaNetX MNXR190531.
- Glutamate + Oxaloacetate + 0.0205439 prot_G00563 -> alpha-Ketoglutarate, 2-Oxoglutarate + Aspartate in the chloroplast. L-Aspartate:2-oxoglutarate aminotransferase (reversible) (EC 2.6.1.1), encoded by ATAre_2_2G21970. Rhea 21824, 21825; KEGG R00355; MetaNetX MNXR192556.
- alpha-Ketoglutarate, 2-Oxoglutarate + Aspartate + 0.0206248 prot_G00953 -> Glutamate + Oxaloacetate in the chloroplast. L-Aspartate:2-oxoglutarate aminotransferase (EC 2.6.1.1), encoded by ATAre_2_4G38760. Rhea 21824, 21825; KEGG R00355; MetaNetX MNXR192556.
- Glutamate + Oxaloacetate + 0.0206248 prot_G00953 -> alpha-Ketoglutarate, 2-Oxoglutarate + Aspartate in the chloroplast. L-Aspartate:2-oxoglutarate aminotransferase (reversible) (EC 2.6.1.1), encoded by ATAre_2_4G38760. Rhea 21824, 21825; KEGG R00355; MetaNetX MNXR192556.
- alpha-Ketoglutarate, 2-Oxoglutarate + L-Ornithine + H+, proton + 0.448082 prot_standard -> Glutamate + L-glutamic in the chloroplast. L-ornithine:2-oxo-acid aminotransferase (EC 2.6.1.13), no gene assigned. Rhea 25160, 25161; KEGG R00667; MetaNetX MNXR102220. Evidence and GPR from Uniprot or BRENDA
- Glutamate + L-glutamic + 0.448082 prot_standard -> alpha-Ketoglutarate, 2-Oxoglutarate + L-Ornithine + H+, proton in the chloroplast. L-ornithine:2-oxo-acid aminotransferase (reversible) (EC 2.6.1.13), no gene assigned. Rhea 25160, 25161; KEGG R00667; MetaNetX MNXR102220. Evidence and GPR from Uniprot or BRENDA
- alpha-Ketoglutarate, 2-Oxoglutarate + H+, proton + N-Acetylornithine + 7.26935 prot_G00158 -> Glutamate + N-Acetyl-L-glutamate 5-semialdehyde in the chloroplast. N2-Acetyl-L-ornithine:2-oxoglutarate aminotransferase (EC 2.6.1.11), encoded by ATAre_2_1G72240. Rhea 18049, 18050; KEGG R02283; MetaNetX MNXR95388.
- Glutamate + N-Acetyl-L-glutamate 5-semialdehyde + 7.26935 prot_G00158 -> alpha-Ketoglutarate, 2-Oxoglutarate + H+, proton + N-Acetylornithine in the chloroplast. N2-Acetyl-L-ornithine:2-oxoglutarate aminotransferase (reversible) (EC 2.6.1.11), encoded by ATAre_2_1G72240. Rhea 18049, 18050; KEGG R02283; MetaNetX MNXR95388.
- L-Arginine + 2 H+, proton + Fumarate + 0.00456731 prot_G01248 -> N-(L-Arginino)succinate in the chloroplast. 2-(Nomega-L-arginino)succinate arginine-lyase (fumarate-forming) (reversible) (EC 4.3.2.1), encoded by ATAre_2_5G19150. Rhea 24020, 24021; KEGG R01086; MetaNetX MNXR138059.
- N-(L-Arginino)succinate + 0.00456731 prot_G01248 -> L-Arginine + 2 H+, proton + Fumarate in the chloroplast. 2-(Nomega-L-arginino)succinate arginine-lyase (fumarate-forming) (EC 4.3.2.1), encoded by ATAre_2_5G19150. Rhea 24020, 24021; KEGG R01086; MetaNetX MNXR138059.
- H2O, water + L-Arginine + 0.00931979 prot_Q9ZPF5 -> L-Ornithine + Urea in the chloroplast. L-arginine amidinohydrolase (EC 3.5.3.1), encoded by At4g08870. Rhea 20569, 20570; KEGG R00551; MetaNetX MNXR95945. Imported from aragem model, gpr from Uniprot
- L-Ornithine + Urea + 0.00931979 prot_Q9ZPF5 -> H2O, water + L-Arginine in the chloroplast. L-arginine amidinohydrolase (reversible) (EC 3.5.3.1), encoded by At4g08870. Rhea 20569, 20570; KEGG R00551; MetaNetX MNXR95945. Imported from aragem model, gpr from Uniprot
- H2O, water + Glutamine + 2.9571 prot_G00567 -> Glutamate + Ammonia in the chloroplast. L-glutamine amidohydrolase (EC 1.4.7.1, 2.6.1.85, 6.3.4.2, 6.3.5.5), encoded by ATAre_2_2G28020. Rhea 15889, 15890; KEGG R00256; MetaNetX MNXR100030.
- H2O, water + Glutamine + 5.08203 prot_G00511 -> Glutamate + Ammonia in the chloroplast. L-glutamine amidohydrolase (EC 1.4.7.1, 2.6.1.85, 6.3.4.2, 6.3.5.5), encoded by ATAre_2_2G40050. Rhea 15889, 15890; KEGG R00256; MetaNetX MNXR100030.
- H2O, water + Glutamine + 5.05549 prot_G01383 -> Glutamate + Ammonia in the chloroplast. L-glutamine amidohydrolase (EC 1.4.7.1, 2.6.1.85, 6.3.4.2, 6.3.5.5), encoded by ATAre_2_5G13040. Rhea 15889, 15890; KEGG R00256; MetaNetX MNXR100030.
- H2O, water + Glutamine + 6.92521 prot_G01264 -> Glutamate + Ammonia in the chloroplast. L-glutamine amidohydrolase (EC 1.4.7.1, 2.6.1.85, 6.3.4.2, 6.3.5.5), encoded by ATAre_2_5G51770. Rhea 15889, 15890; KEGG R00256; MetaNetX MNXR100030.
- H2O, water + N-Acetylornithine + 0.448082 prot_standard -> Acetate + L-Ornithine + H+, proton in the chloroplast. N2-acetyl-L-ornithine amidohydrolase (EC 3.5.1.14, 3.5.1.16), no gene assigned. Rhea 15941, 15942; KEGG R00669; MetaNetX MNXR95377. Evidence and GPR from Uniprot or BRENDA
- L-Ornithine + Carbamoyl phosphate + 0.0126741 prot_G00142 -> Orthophosphate + L-Citrulline in the chloroplast. Carbamoyl-phosphate:L-ornithine carbamoyltransferase (EC 2.1.3.3), encoded by ATAre_2_1G67110. Rhea 19513, 19514; KEGG R01398; MetaNetX MNXR102137.
- Orthophosphate + L-Citrulline + 0.105617 prot_G00142 -> L-Ornithine + Carbamoyl phosphate in the chloroplast. Carbamoyl-phosphate:L-ornithine carbamoyltransferase (reversible) (EC 2.1.3.3), encoded by ATAre_2_1G67110. Rhea 19513, 19514; KEGG R01398; MetaNetX MNXR102137.
- Adenosine 5-triphosphate + Aspartate + L-Citrulline + 0.723684 prot_G00950 -> Adenosine 5-monophosphate + Diphosphate, Pyrophosphate + N-(L-Arginino)succinate in the chloroplast. L-Citrulline:L-aspartate ligase (AMP-forming) (EC 6.3.4.5), encoded by ATAre_2_4G31660. Rhea 10932, 10933; KEGG R01954; MetaNetX MNXR138060.
- NADPH + 2 H+, proton + (S)-1-pyrroline-5-carboxylate + 0.448082 prot_standard -> NADP+ + L-Proline in the chloroplast. L-proline:NADP+ 5-oxidoreductase (reversible) (EC 1.5.1.2), no gene assigned. Rhea 14109, 14110; KEGG R01251; MetaNetX MNXR102302.
- NADP+ + L-Proline + 0.448082 prot_standard -> NADPH + 2 H+, proton + (S)-1-pyrroline-5-carboxylate in the chloroplast. L-proline:NADP+ 5-oxidoreductase (EC 1.5.1.2), no gene assigned. Rhea 14109, 14110; KEGG R01251; MetaNetX MNXR102302.
- Adenosine 5-triphosphate + H+, proton + N-Acetyl-L-glutamate + 0.04492 prot_G00857 -> Adenosine 5-diphosphate + N-Acetyl-L-glutamate 5-phosphate in the chloroplast. ATP:N-acetyl-L-glutamate 5-phosphotransferase (EC 2.7.2.8), encoded by ATAre_2_3G52610. Rhea 14629, 14630; KEGG R02649; MetaNetX MNXR95256.
- NADPH + N-Acetyl-L-glutamate 5-phosphate + 6.94374 prot_G00446 -> NADP+ + Orthophosphate + H+, proton + N-Acetyl-L-glutamate 5-semialdehyde in the chloroplast. N-acetyl-L-glutamate-5-semialdehyde:NADP+ 5-oxidoreductase (phosphrylating) (reversible) (EC 1.2.1.38), encoded by ATAre_2_2G19810. Rhea 21588, 21589; KEGG R03443; MetaNetX MNXR95530.
- H2O, water + H+, proton + (S)-1-pyrroline-5-carboxylate -> L-glutamic in the chloroplast. (spontaneous) (reversible), no gene assigned. Rhea 28234, 28235; KEGG R03314; MetaNetX MNXR153703.
- L-glutamic -> H2O, water + H+, proton + (S)-1-pyrroline-5-carboxylate in the chloroplast. (spontaneous), no gene assigned. Rhea 28234, 28235; KEGG R03314; MetaNetX MNXR153703.
- H2O, water + Agmatine + 3.51667 prot_Q9ZPF5 -> Urea + Putrescine in the chloroplast. agmatine amidinohydrolase (EC 3.5.3.11), encoded by At4g08870. Rhea 13929, 13930; KEGG R01157; MetaNetX MNXR95554. Imported from aragem model, gpr from Uniprot
- NADP+ + Orthophosphate + H+, proton + N-Acetyl-L-glutamate 5-semialdehyde + 6.94374 prot_G00446 -> NADPH + N-Acetyl-L-glutamate 5-phosphate in the chloroplast. N-acetyl-L-glutamate-5-semialdehyde:NADP+ 5-oxidoreductase (phosphrylating) (EC 1.2.1.38), encoded by ATAre_2_2G19810. Rhea 21588, 21589; KEGG R03443; MetaNetX MNXR95530.
- L-Arginine + 1.92361 prot_Q9SI64 -> Agmatine + CO2, carbon dioxide in the chloroplast. L-arginine carboxy-lyase (agmatine-forming) (EC 4.1.1.19), encoded by At2g16500. Rhea 17641, 17642; KEGG R00566; MetaNetX MNXR95940. Imported from aragem model, gpr from Uniprot
- L-Arginine + 1.94997 prot_O23141 -> Agmatine + CO2, carbon dioxide in the chloroplast. L-arginine carboxy-lyase (agmatine-forming) (EC 4.1.1.19), encoded by At4g34710. Rhea 17641, 17642; KEGG R00566; MetaNetX MNXR95940. Imported from aragem model, gpr from Uniprot